One subsystem of Phenylobacterium-zucineum (paromita98/RECONSTRUCTION-OF-GENOME-SCALE-METABOLIC-MODEL), a genome-scale metabolic model of Phenylobacterium zucineum: 24 reactions and 14 genes.

reaction | equation | compartment | EC | gene rule | PMID
(S)-malate:NAD+ oxidoreductase | NAD + L-Malate <-> H+ + NADH + Oxaloacetate | cytosol | 1.1.1.37 | NC_011144_1_141459_142436 | -
(3S)-citryl-CoA oxaloacetate-lyase (acetyl-CoA-forming) | (3S)-Citryl-CoA <-> H+ + Acetyl-CoA + Oxaloacetate | cytosol | 4.1.3.34 | - | -
pyruvate ferredoxin oxidoreductase | CO2 + H+ + Acetyl-CoA + 2 Reducedferredoxin <-> Pyruvate + CoA + 2 Oxidizedferredoxin | cytosol | 1.2.7.1 | NC_011143_1_150531_147004 | -
PDH2 | Pyruvate + 2 H+ + CoA + FMN -> CO2 + Acetyl-CoA + FMNH2 | cytosol | 1.2.7.1, 1.2.7.2 | NC_011143_1_150531_147004 | -
2-oxobutanoate:ferredoxin 2-oxidoreductase (CoA-propionylating) | CoA + 2-Oxobutyrate + 2 Oxidizedferredoxin -> CO2 + H+ + Propionyl-CoA + 2 Reducedferredoxin | cytosol | 1.2.7.1, 1.2.7.2 | NC_011143_1_152182_150575 | -
2-oxoglutarate synthase | CO2 + H+ + Succinyl-CoA + 2 Reducedferredoxin <-> 2-Oxoglutarate + CoA + 2 Oxidizedferredoxin | cytosol | 1.2.7.3, 1.2.7.9 | - | -
rxn11735 | ATP + 2-Oxoglutarate + H2CO3 -> H+ + ADP + Phosphate + Oxalosuccinate | cytosol | 6.4.1.7 | NC_011144_1_1454632_1456047 or NC_011144_1_2073474_2074805 or NC_011144_1_2931111_2927824 or NC_011144_1_3448368_3449714 or NC_011144_1_3477244_3473972 | -
(S)-malate hydro-lyase (fumarate-forming) | L-Malate <-> H2O + Fumarate | cytosol | 4.2.1.2 | NC_011143_1_83157_81904 or NC_011144_1_864980_863595 | -
fumarate reductase | Fumarate + Menaquinol 8 -> Succinate + Menaquinone 8 | cytosol | 1.3.5.1 | NC_011144_1_209080_210864 or NC_011144_1_210980_211666 | -
Succinate:CoA ligase (ADP-forming) | ATP + CoA + Succinate <-> ADP + Phosphate + Succinyl-CoA | cytosol | 6.2.1.5 | NC_011144_1_146943_148133 and NC_011144_1_148147_149016 | -
fumarate reductase complex (i.e. FRD, involved in anaerobic respiration, repressed in aerobic respiration) | Succinate + Ubiquinone-8 -> Fumarate + Ubiquinol-8 | cytosol | 1.3.5.1 | NC_011144_1_209080_210864 or NC_011144_1_210980_211666 | -
fumarate reductase | Fumarate + 2-Demethylmenaquinol 8 -> Succinate + 2-Demethylmenaquinone 8 | cytosol | 1.3.5.1 | NC_011144_1_209080_210864 or NC_011144_1_210980_211666 | -
Succinic dehydrogenase | Succinate + Ubiquinone-6 -> Fumarate + Ubiquinol-6 | cytosol | 1.3.5.1 | NC_011144_1_209080_210864 or NC_011144_1_210980_211666 | -
succinate dehydrogenase (menaquinol 7:0 proton) | Fumarate [cytosol] + mql7 [extracellular space] <-> Succinate [cytosol] + Menaquinone 7 [extracellular space] | several | 1.3.5.1 | NC_011144_1_209080_210864 or NC_011144_1_210980_211666 | -
succinate dehydrogenase (methylmenaquinol 7: 0proton) | Fumarate [cytosol] + methymenaquinol 7 [extracellular space] -> Succinate [cytosol] + methylmenaquinone 7 [extracellular space] | several | 1.3.5.1 | NC_011144_1_209080_210864 or NC_011144_1_210980_211666 | -
Citrate:CoA ligase (ADP-forming) | H+ + ATP + CoA + Citrate -> ADP + Phosphate + (3S)-Citryl-CoA | cytosol | 6.2.1.18 | - | -
citrate hydroxymutase | Citrate <-> Isocitrate | cytosol | 4.2.1.3, 4.2.1.4 | - | -
isocitrate hydro-lyase (cis-aconitate-forming) | Isocitrate <-> H2O + cis-Aconitate | cytosol | 4.2.1.3, 4.2.1.4 | - | -
citrate hydro-lyase (cis-aconitate-forming) | Citrate <-> H2O + cis-Aconitate | cytosol | 4.2.1.3, 4.2.1.4 | - | -
isocitrate hydro-lyase (cis-aconitate-forming) | D-threo-Isocitric acid <-> H2O + cis-Aconitate | cytosol | 4.2.1.3, 4.2.1.4 | - | -
isocitrate hydro-lyase (cis-aconitate-forming) | D-erythro-Isocitric acid <-> H2O + cis-Aconitate | cytosol | 4.2.1.3, 4.2.1.4 | - | -
Itaconate:CoA ligase (ADP-forming) | H+ + ATP + CoA + Itaconate <-> ADP + Phosphate + Itaconyl-CoA | cytosol | 6.2.1.5 | NC_011144_1_146943_148133 and NC_011144_1_148147_149016 | -
citrate hydroxymutase | Citrate <-> D-threo-Isocitric acid | cytosol | 4.2.1.3, 4.2.1.4 | - | -
citrate hydroxymutase | Citrate <-> D-erythro-Isocitric acid | cytosol | 4.2.1.3, 4.2.1.4 | - | -

Genes: NC_011144_1_141459_142436, NC_011144_1_146943_148133, NC_011144_1_148147_149016, NC_011143_1_83157_81904, NC_011144_1_864980_863595, NC_011143_1_150531_147004, NC_011143_1_152182_150575, NC_011144_1_209080_210864, NC_011144_1_210980_211666, NC_011144_1_1454632_1456047, NC_011144_1_2073474_2074805, NC_011144_1_2931111_2927824, NC_011144_1_3448368_3449714, NC_011144_1_3477244_3473972

Subsystem: reductive TCA cycle II